One subsystem of AGORA2 Helicobacter pylori OK113, a genome-scale metabolic model of Helicobacter pylori OK113, version 2.01: 3 reactions and 3 genes.
Reactions are grouped by the subsystem they have in other AGORA2 strains.

- 6,7-dihydrobiopterin + H+ + NADH => NAD+ + 5,6,7,8-tetrahydrobiopterin in the cytoplasm. 6, 7-Dihydropteridine Reductase (EC 1.5.1.34), encoded by HPOK113_RS03365 or HPOK113_RS04900.
- GTP + H2O => 7,8-dihydroneopterin 3-triphosphate(4-) + Formate + H+ in the cytoplasm. GTP Cyclohydrolase I (EC 3.5.4.16), encoded by 1248725.3.1013_1.peg.
- 6,7-dihydrobiopterin + H+ + NADPH => NADP+ + 5,6,7,8-tetrahydrobiopterin in the cytoplasm. NADPH:6, 7-Dihydropteridine Oxidoreductase Ec:1.5.1.34, encoded by HPOK113_RS03365 or HPOK113_RS04900.

Genes: HPOK113_RS03365, HPOK113_RS04900, 1248725.3.1013_1.peg

Subsystem: Tetrahydrobiopterin metabolism